Galactose metabolism in an organism or community that the file does not name
Subsystem of SRR9221975.asm1 (Gibbons-Lab/2021_microbiome_course_data), a genome-scale metabolic model of an organism or community that the file does not name. It holds 7 reactions and 8 genes.
The model file names no subsystems; reactions are grouped by the subsystem or pathway that their identifiers have in BiGG, VMH, KEGG or MetaCyc, so a group may be only a fragment of its pathway.

1. Galactose-6-phosphate isomerase
   D-Galactose 6-phosphate <-> D-Tagatose 6-phosphate  (cytosol)
   Genes: k79_156_66
   MetaNetX MNXR99928

2. CT6PT
   CTP + D-Tagatose 6-phosphate -> CDP + H+ + D-Tagatose 1,6-biphosphate  (cytosol)
   Genes: k79_87_19

3. IT6PT
   ITP + D-Tagatose 6-phosphate -> H+ + IDP + D-Tagatose 1,6-biphosphate  (cytosol)
   Genes: k79_123_31 or k79_156_44

4. UT6PT
   D-Tagatose 6-phosphate + UTP -> H+ + D-Tagatose 1,6-biphosphate + UDP  (cytosol)
   Genes: k79_87_19

5. Aldose 1-epimerase (galactose), EC 5.1.3.3
   Beta D-Galactose -> D-Galactose  (cytosol)
   Genes: k79_33_7 or k79_88_10
   Rhea 28675, 28676; MetaNetX MNXR99987

6. Galactose 1 phosphate uridylyltransferase, EC 2.7.7.10, 2.7.7.64
   Alpha-D-Galactose 1-phosphate + H+ + UTP <-> Diphosphate + UDPgalactose  (cytosol)
   Genes: k79_33_10
   Rhea 14209, 14210; KEGG R00502; MetaNetX MNXR100014

7. Raffinose galactohydrolase, EC 3.2.1.22
   H2O + Raffinose -> D-Galactose + Sucrose  (cytosol)
   Genes: k79_152_97
   KEGG R01103, R06070; MetaNetX MNXR103419

Genes: k79_87_19, k79_156_66, k79_33_7, k79_88_10, k79_33_10, k79_123_31, k79_156_44, k79_152_97